reductive acetyl coenzyme A pathway I (homoacetogenic bacteria) in an organism or community that the file does not name
Subsystem of Rectum.out.p_ctg.gfa.seq.fa.len.circular.fa.121 (ParkinsonLab/ChickenGIT_modeling), a genome-scale metabolic model of an organism or community that the file does not name. It holds 3 reactions and 2 genes.

- ATP + Formate + Tetrahydrofolate → Phosphate + ADP + 10-Formyltetrahydrofolate in the cytosol. Formate:tetrahydrofolate ligase (ADP-forming) (EC 6.3.4.3), encoded by Rectum_out_p_ctg_gfa_seq_fa_len_circular_980009_978354.
- H2O + 5-10-Methenyltetrahydrofolate ⇌ H+ + 10-Formyltetrahydrofolate in the cytosol. 5,10-Methenyltetrahydrofolate 5-hydrolase(decyclizing) (EC 3.5.4.9), encoded by Rectum_out_p_ctg_gfa_seq_fa_len_circular_810102_809278.
- NADP + 5-10-Methylenetetrahydrofolate ⇌ NADPH + 5-10-Methenyltetrahydrofolate in the cytosol. 5,10-methylenetetrahydrofolate:NADP+ oxidoreductase (EC 1.5.1.5), encoded by Rectum_out_p_ctg_gfa_seq_fa_len_circular_810102_809278.